One subsystem of RAW264_7_finalmodel (mabouelkheirdepauw/modelwithlactateandacetate), a genome-scale metabolic model of Mus musculus: 6 reactions and 2 genes.

- L-Gulonate + H+ <-> L-Gulono-1;4-lactone + H2O in the endoplasmic_reticulum. Gluconolactonase, endoplasmic reticulum (EC 3.1.1.17, 3.1.1.25), no gene assigned.
- L-Gulono-1;4-lactone + NADP+ <-> D-glucurono-6;3-lactone + H+ + NADPH in the cytoplasm. Glucuronolactone reductase (EC 1.1.1.20), no gene assigned.
- D-Glucuronate + H+ <-> D-glucurono-6;3-lactone + H2O in the endoplasmic_reticulum. Uronolactonase, endoplasmic reticulum (EC 3.1.1.19), no gene assigned.
- L-Ascorbate + 2 H+ + 2 Superoxide anion -> Dehydroascorbate + 2 Hydrogen peroxide in the cytoplasm. Ascorbic acid oxidase, no gene assigned.
- Dehydroascorbate + H+ + NADPH -> L-Ascorbate + NADP+ in the cytoplasm. Dehydroascorbate reductase, encoded by (Glrx) or (Glrx2) or (Glrx2).
- Dehydroascorbate + 2 Reduced glutathione -> L-Ascorbate + Oxidized glutathione in the cytoplasm. Glutathione dehydrogenase (dehydroascorbate reductase) (EC 1.8.5.1), no gene assigned.

Subsystem: Ascorbate and Aldarate Metabolism